clustergrams (jdtibochab/sensitivityAnalysis), a genome-scale metabolic model of Saccharomyces cerevisiae S288C: subsystems with one or two reactions

1. Endo 1 3 beta glucan glucohydrase
   H2O + 1 3 beta D Glucan => D-Glucose  (cytosol)
   Genes: BGL2 [YGR282C]
2. Exo 1 3 beta glucan glucohydrase
   H2O + 1 3 beta D Glucan => D-Glucose  (extracellular space)
   Genes: SPR1 [YOR190W] or EXG2 [YDR261C] or EXG1 [YLR300W]
Subsystem: Starch and Sucrose Metabolism

1. L-asparaginase, EC 3.5.1.1, 3.5.1.38, 3.5.5.4
   L-Asparagine + H2O => L-Aspartate + Ammonium  (cytosol)
   Genes: ASP1 [YDR321W]
2. L asparaginase  extracellular, EC 3.5.1.1, 3.5.1.38, 3.5.5.4
   L-Asparagine + H2O => L-Aspartate + Ammonium  (extracellular space)
   Genes: ASP3-4 [YLR160C] or ASP3-3 [YLR158C] or ASP3-2 [YLR157C] or ASP3-1 [YLR155C]
Subsystem: Asparagine metabolism

1. S-Formylglutathione hydralase, EC 3.1.2.12
   S-Formylglutathione + H2O <=> Formate + Reduced glutathione + H+  (cytosol)
   Genes: YJL068C
2. Formate dehydrogenase, EC 1.2.1.2
   Formate + NAD+ => CO2 + NADH  (cytosol)
   Genes: FDH1 [YOR388C] or FDH2 [YPL275W] or YPL276W
Subsystem: Methane Metabolism

1. Malate synthase, EC 2.3.3.9
   Acetyl-CoA + Glyoxylate + H2O => CoA + H+ + L-Malate  (cytosol)
   Genes: DAL7 [YIR031C] or MLS1 [YNL117W]
Subsystem: Anaplerotic Reactions

1. Taurine dioxygenase, EC 1.14.11.17
   2-Oxoglutarate + O2 + Taurine => Aminoacetaldehyde + CO2 + H+ + Sulfite + Succinate  (cytosol)
   Genes: JLP1 [YLL057C]
Subsystem: Taurine Metabolism

1. Biomass SC5 notrace
   0.4588 L-Alanine + 0.046 AMP + 0.1607 L-Arginine + 0.1017 L-Asparagine + 0.2975 L-Aspartate + 59.276 ATP + 0.0447 CMP + 0.0066 L-Cysteine + 0.0036 DAMP + 0.0024 DCMP + 0.0024 DGMP + 0.0036 DTMP + 0.1054 L-Glutamine + 0.3018 L-Glutamate + 0.2904 Glycine + 0.5185 Glycogen + 0.046 GMP + 59.276 H2O + 0.0663 L-Histidine + 0.1927 L-Isoleucine + 0.2964 L-Leucine + 0.2862 L-Lysine + 0.0507 L-Methionine + 0.1339 L-Phenylalanine + 0.1647 L-Proline + 0.00099 Riboflavin + 0.1854 L-Serine + 0.02 Sulfate + 0.1914 L-Threonine + 0.0234 Trehalose + 0.0284 L-Tryptophan + 0.102 L-Tyrosine + 0.0599 UMP + 0.2646 L-Valine + 1.1348 1 3 beta D Glucan + 0.0007 Ergosterol + 0.8079 Mannan + 6e-06 Phosphatidate yeast specific + 6e-05 Phosphatidylcholine yeast specific + 4.5e-05 Phosphatidylethanolamine yeast specific + 1.7e-05 Phosphatidylserine yeast specific + 5.3e-05 Phosphatidyl 1D myo inositol yeast specific + 6.6e-05 Triglyceride yeast specific + 0.0015 Zymosterol => 59.276 ADP + 58.7 H+ + 59.305 Phosphate  (cytosol)
Subsystem: Biomass and maintenance functions